1496.6003.PATRIC.KEGGprot.bhi (csbl/cdifficile_diet_interactions): Phenylalanine metabolism
Organism: an organism or community that the file does not name
11 reactions and 34 genes.
The model file names no subsystems; reactions are grouped by the subsystem or pathway that their identifiers have in BiGG, VMH, KEGG or MetaCyc, so a group may be only a fragment of its pathway.
The model names genes by KEGG entries, such as bage:BADSM9389_38660. These are probably homologs, not this organism's own genes.

1. N-Benzoylglycine amidohydrolase (rxn01037_c), EC 3.5.1.32
   Hippurate + H2O <-> Glycine + Benzoate  (cytosol)
   Genes: bage:BADSM9389_38660 or cjj:CJJ81176_1004 or ear:CCG31310 or eal:EAKF1_ch1950c or ngl:RG1141_CH37520 or ngg:RG540_CH38170 or roy:G3A56_12125 or rjg:CCGE525_33350 or bapi:BBC0122_000750 or cpau:EHF44_05290 or sht:KO02_09355

2. Phenylalanine Transaminase (rxn38254_c), EC 2.6.1.1, 2.6.1.5, 2.6.1.57
   Phenylpyruvate + L-Glutamate <-> L-Phenylalanine + 2-Oxoglutarate  (cytosol)
   Genes: tep:TepRe1_2041 or mdv:C5Q96_00430 or cdf:CD630_23820 or pdc:CDIF630_03092 or cdf:CD630_15490 or cdf:CD630_22000 or cdf:CD630_13390 or cdf:CD630_01070

3. 2-phenylacetamide amidohydrolase (rxn32389_c), EC 3.5.1.4
   2-Phenylacetamide + H2O + H+ <-> PACT + NH3  (cytosol)
   Genes: vei:Veis_0353 or fbt:D770_25305 or lagg:B0E33_10030

4. Phenylacetate-Coa Ligase (rxn30045_c), EC 6.2.1.30
   ATP + CoA + PACT -> Phenylacetyl-CoA + PPi + AMP + 2 H+  (cytosol)
   Genes: dalk:DSCA_28400 or dwd:DSCW_47150 or dba:Dbac_1405

5. Acetaldehyde Dehydrogenase (Acetylating) (rxn32711_c), EC 1.2.1.10
   NAD + CoA + Acetaldehyde <-> NADH + Acetyl-CoA + H+  (cytosol)
   Genes: cdf:CD630_03340 or pdc:CDIF630_02121 or pdc:CDIF630_03250

6. Phenylpropanoate:NAD+ delta2-oxidoreductase (rxn01610_c), EC 1.3.1.31
   (E)-Cinnamate + NADH + H+ <-> Phenylpropanoate + NAD  (cytosol)
   Genes: tep:TepRe1_1798 or twi:Thewi_0323

7. 3-phenylpropanoate,NADH:oxygen oxidoreductase (2,3-hydroxylating) (rxn04597_c), EC 1.14.12.19
   NADH + O2 + H+ + Phenylpropanoate -> cis-3-(3-carboxyethyl)-3,5-cyclohexadiene-1,2-diol + NAD  (cytosol)
   Genes: mten:GWK48_09685

8. Caffeoyl-CoA O-methyltransferase (rxn33688_c), EC 2.1.1.104
   Caffeoyl-CoA + S-Adenosyl-L-methionine <-> Feruloyl-CoA + S-Adenosyl-homocysteine + H+  (cytosol)
   Genes: bce:BC4378

9. Phenylpyruvate Dioxygenase (rxn38314_c), EC 1.13.11.27
   O2 + Phenylpyruvate -> 2-Hydroxyphenylacetate + CO2  (cytosol)
   Genes: eta:ETA_15010

10. trans-Cinnamate,NADH:oxygen oxidoreductase (2,3-hydroxylating) (rxn04598_c), EC 1.14.12.19
   NADH + O2 + H+ + (E)-Cinnamate -> cis-3-(3-Carboxyethenyl)-3,5-cyclohexadiene-1,2-diol + NAD  (cytosol)
   Genes: mten:GWK48_09685

11. 3-Hydroxyadipyl-Coa Dehydrogenase (rxn37809_c), EC 1.1.1.157, 1.1.1.35
   (3S)-3-Hydroxyadipyl-CoA + NAD <-> 3-Oxoadipyl-CoA + NADH + H+  (cytosol)
   Genes: cdf:CD630_10580

Genes: bage:BADSM9389_38660, cjj:CJJ81176_1004, ear:CCG31310, eal:EAKF1_ch1950c, ngl:RG1141_CH37520, ngg:RG540_CH38170, roy:G3A56_12125, rjg:CCGE525_33350, bapi:BBC0122_000750, cpau:EHF44_05290, sht:KO02_09355, tep:TepRe1_2041, mdv:C5Q96_00430, cdf:CD630_23820, pdc:CDIF630_03092, cdf:CD630_15490, cdf:CD630_22000, cdf:CD630_13390, cdf:CD630_01070, vei:Veis_0353, fbt:D770_25305, lagg:B0E33_10030, cdf:CD630_03340, pdc:CDIF630_02121, pdc:CDIF630_03250, dalk:DSCA_28400, dwd:DSCW_47150, dba:Dbac_1405, tep:TepRe1_1798, twi:Thewi_0323, bce:BC4378, eta:ETA_15010, mten:GWK48_09685, cdf:CD630_10580